P2_A4 (Mvgnu/glyclact): Fatty acid synthesis
Organism: an organism or community that the file does not name
4 reactions and 4 genes.
The model file names no subsystems; reactions are grouped by the subsystem or pathway that their identifiers have in BiGG, VMH, KEGG or MetaCyc, so a group may be only a fragment of its pathway.

- Dodecanoyl-ACP (n-C12:0ACP) + 2 H+ + Malonyl-[acyl-carrier protein] + NADPH -> Acyl carrier protein + CO2 + H2O + NADP+ + Cis-tetradec-7-enoyl-[acyl-carrier protein] (n-C14:1) in the cytosol. Fatty acid biosynthesis (n-C14:1), encoded by (OOCKOHEF_00459 and OOCKOHEF_03324) or (OOCKOHEF_03324 and OOCKOHEF_03861). MetaNetX MNXR99417.
- Acetyl-CoA + 23 H+ + 8 Malonyl CoA + 16 NADPH -> 8 CO2 + 9 CoA + 7 H2O + 16 NADP+ + Octadecanoate (n-C18:0) in the cytosol. B-ketoacyl synthetase (octadecanoate) (EC 2.3.1.41), encoded by OOCKOHEF_00459 and OOCKOHEF_03321. MetaNetX MNXR100911.
- Acetyl-CoA + 22 H+ + 8 Malonyl CoA + 15 NADPH -> 8 CO2 + 9 CoA + 7 H2O + 15 NADP+ + Octadecenoate (n-C18:1) in the cytosol. B-ketoacyl synthetase (n-C18:1), encoded by OOCKOHEF_00459 and OOCKOHEF_03321. MetaNetX MNXR100915.
- Acetyl-CoA + 19 H+ + 7 Malonyl CoA + 13 NADPH -> 7 CO2 + 8 CoA + 6 H2O + Hexadecenoate (n-C16:1) + 13 NADP+ in the cytosol. B-ketoacyl synthetase (n-C16:1), encoded by OOCKOHEF_00459 and OOCKOHEF_03321. MetaNetX MNXR100923.